Reactions with no subsystem in an organism or community that the file does not name (part 79 of 112)
Subsystem of pcSecKmarx (edkerk/pcSecYeastSpecies), a genome-scale metabolic model of an organism or community that the file does not name. It holds 17112 reactions and 738 genes.

- 833 ATP + 1666 H2O + 833 GTP + 30 Val-tRNA(Val) + 32 Ile-tRNA(Ile) + 30 Leu-tRNA(Leu) + 5 Trp-tRNA(Trp) + 12 Met-tRNA(Met) + Cys-tRNA(Cys) + 10 His-tRNA(His) + 16 Tyr-tRNA(Tyr) + 27 Ala-tRNA(Ala) + 14 Asn-tRNA(Asn) + 14 Gln-tRNA(Gln) + 27 Gly-tRNA(Gly) + 37 Lys-tRNA(Lys) + 18 Phe-tRNA(Phe) + 12 Pro-tRNA(Pro) + 22 Ser-tRNA(Ser) + 34 Thr-tRNA(Thr) + 31 Asp-tRNA(Asp) + 15 s_0428 + 29 s_0748 -> 1666 H+ + 833 ADP + 1666 phosphate + 833 GDP + 30 tRNA(Val), cytoplasmic + 32 tRNA(Ile), cytoplasmic + 30 tRNA(Leu), cytoplasmic + 5 tRNA(Trp), cytoplasmic + 12 tRNA(Met), cytoplasmic + tRNA(Cys), cytoplasmic + 10 tRNA(His), cytoplasmic + 16 tRNA(Tyr), cytoplasmic + 27 tRNA(Ala), cytoplasmic + 14 tRNA(Asn), cytoplasmic + 14 tRNA(Gln), cytoplasmic + 27 tRNA(Gly), cytoplasmic + 37 tRNA(Lys), cytoplasmic + 18 tRNA(Phe), cytoplasmic + 12 tRNA(Pro), cytoplasmic + 22 tRNA(Ser), cytoplasmic + 34 tRNA(Thr), cytoplasmic + 31 tRNA(Asp), cytoplasmic + KLMA 30149 peptide + 15 s_1583 + 29 s_1591 in the cytoplasm. r_KLMA_30149_peptide_translation, no gene assigned.
- 1393 ATP + 2786 H2O + 1393 GTP + 38 Val-tRNA(Val) + 47 Ile-tRNA(Ile) + 70 Leu-tRNA(Leu) + 4 Trp-tRNA(Trp) + 19 Met-tRNA(Met) + 10 Cys-tRNA(Cys) + 13 His-tRNA(His) + 31 Tyr-tRNA(Tyr) + 28 Ala-tRNA(Ala) + 48 Asn-tRNA(Asn) + 29 Gln-tRNA(Gln) + 45 Gly-tRNA(Gly) + 44 Lys-tRNA(Lys) + 40 Phe-tRNA(Phe) + 27 Pro-tRNA(Pro) + 59 Ser-tRNA(Ser) + 25 Thr-tRNA(Thr) + 48 Asp-tRNA(Asp) + 28 s_0428 + 43 s_0748 -> 2786 H+ + 1393 ADP + 2786 phosphate + 1393 GDP + 38 tRNA(Val), cytoplasmic + 47 tRNA(Ile), cytoplasmic + 70 tRNA(Leu), cytoplasmic + 4 tRNA(Trp), cytoplasmic + 19 tRNA(Met), cytoplasmic + 10 tRNA(Cys), cytoplasmic + 13 tRNA(His), cytoplasmic + 31 tRNA(Tyr), cytoplasmic + 28 tRNA(Ala), cytoplasmic + 48 tRNA(Asn), cytoplasmic + 29 tRNA(Gln), cytoplasmic + 45 tRNA(Gly), cytoplasmic + 44 tRNA(Lys), cytoplasmic + 40 tRNA(Phe), cytoplasmic + 27 tRNA(Pro), cytoplasmic + 59 tRNA(Ser), cytoplasmic + 25 tRNA(Thr), cytoplasmic + 48 tRNA(Asp), cytoplasmic + KLMA 30152 peptide + 28 s_1583 + 43 s_1591 in the cytoplasm. r_KLMA_30152_peptide_translation, no gene assigned.
- 1339 ATP + 2678 H2O + 1339 GTP + 39 Val-tRNA(Val) + 37 Ile-tRNA(Ile) + 61 Leu-tRNA(Leu) + 10 Trp-tRNA(Trp) + 16 Met-tRNA(Met) + 5 Cys-tRNA(Cys) + 22 His-tRNA(His) + 30 Tyr-tRNA(Tyr) + 40 Ala-tRNA(Ala) + 45 Asn-tRNA(Asn) + 16 Gln-tRNA(Gln) + 32 Gly-tRNA(Gly) + 32 Lys-tRNA(Lys) + 35 Phe-tRNA(Phe) + 32 Pro-tRNA(Pro) + 43 Ser-tRNA(Ser) + 32 Thr-tRNA(Thr) + 42 Asp-tRNA(Asp) + 43 s_0428 + 57 s_0748 -> 2678 H+ + 1339 ADP + 2678 phosphate + 1339 GDP + 39 tRNA(Val), cytoplasmic + 37 tRNA(Ile), cytoplasmic + 61 tRNA(Leu), cytoplasmic + 10 tRNA(Trp), cytoplasmic + 16 tRNA(Met), cytoplasmic + 5 tRNA(Cys), cytoplasmic + 22 tRNA(His), cytoplasmic + 30 tRNA(Tyr), cytoplasmic + 40 tRNA(Ala), cytoplasmic + 45 tRNA(Asn), cytoplasmic + 16 tRNA(Gln), cytoplasmic + 32 tRNA(Gly), cytoplasmic + 32 tRNA(Lys), cytoplasmic + 35 tRNA(Phe), cytoplasmic + 32 tRNA(Pro), cytoplasmic + 43 tRNA(Ser), cytoplasmic + 32 tRNA(Thr), cytoplasmic + 42 tRNA(Asp), cytoplasmic + KLMA 30154 peptide + 43 s_1583 + 57 s_1591 in the cytoplasm. r_KLMA_30154_peptide_translation, no gene assigned.
- 1119 ATP + 2238 H2O + 1119 GTP + 26 Val-tRNA(Val) + 25 Ile-tRNA(Ile) + 51 Leu-tRNA(Leu) + 18 Trp-tRNA(Trp) + 11 Met-tRNA(Met) + 8 Cys-tRNA(Cys) + 22 His-tRNA(His) + 20 Tyr-tRNA(Tyr) + 19 Ala-tRNA(Ala) + 32 Asn-tRNA(Asn) + 23 Gln-tRNA(Gln) + 33 Gly-tRNA(Gly) + 31 Lys-tRNA(Lys) + 31 Phe-tRNA(Phe) + 38 Pro-tRNA(Pro) + 54 Ser-tRNA(Ser) + 32 Thr-tRNA(Thr) + 25 Asp-tRNA(Asp) + 24 s_0428 + 36 s_0748 -> 2238 H+ + 1119 ADP + 2238 phosphate + 1119 GDP + 26 tRNA(Val), cytoplasmic + 25 tRNA(Ile), cytoplasmic + 51 tRNA(Leu), cytoplasmic + 18 tRNA(Trp), cytoplasmic + 11 tRNA(Met), cytoplasmic + 8 tRNA(Cys), cytoplasmic + 22 tRNA(His), cytoplasmic + 20 tRNA(Tyr), cytoplasmic + 19 tRNA(Ala), cytoplasmic + 32 tRNA(Asn), cytoplasmic + 23 tRNA(Gln), cytoplasmic + 33 tRNA(Gly), cytoplasmic + 31 tRNA(Lys), cytoplasmic + 31 tRNA(Phe), cytoplasmic + 38 tRNA(Pro), cytoplasmic + 54 tRNA(Ser), cytoplasmic + 32 tRNA(Thr), cytoplasmic + 25 tRNA(Asp), cytoplasmic + KLMA 30155 peptide + 24 s_1583 + 36 s_1591 in the cytoplasm. r_KLMA_30155_peptide_translation, no gene assigned.
- 437 ATP + 874 H2O + 437 GTP + 23 Val-tRNA(Val) + 17 Ile-tRNA(Ile) + 26 Leu-tRNA(Leu) + 3 Trp-tRNA(Trp) + 7 Met-tRNA(Met) + Cys-tRNA(Cys) + 2 His-tRNA(His) + 17 Tyr-tRNA(Tyr) + 24 Ala-tRNA(Ala) + 7 Asn-tRNA(Asn) + 5 Gln-tRNA(Gln) + 10 Gly-tRNA(Gly) + 15 Lys-tRNA(Lys) + 13 Phe-tRNA(Phe) + 9 Pro-tRNA(Pro) + 12 Ser-tRNA(Ser) + 10 Thr-tRNA(Thr) + 2 Asp-tRNA(Asp) + 7 s_0428 + 8 s_0748 -> 874 H+ + 437 ADP + 874 phosphate + 437 GDP + 23 tRNA(Val), cytoplasmic + 17 tRNA(Ile), cytoplasmic + 26 tRNA(Leu), cytoplasmic + 3 tRNA(Trp), cytoplasmic + 7 tRNA(Met), cytoplasmic + tRNA(Cys), cytoplasmic + 2 tRNA(His), cytoplasmic + 17 tRNA(Tyr), cytoplasmic + 24 tRNA(Ala), cytoplasmic + 7 tRNA(Asn), cytoplasmic + 5 tRNA(Gln), cytoplasmic + 10 tRNA(Gly), cytoplasmic + 15 tRNA(Lys), cytoplasmic + 13 tRNA(Phe), cytoplasmic + 9 tRNA(Pro), cytoplasmic + 12 tRNA(Ser), cytoplasmic + 10 tRNA(Thr), cytoplasmic + 2 tRNA(Asp), cytoplasmic + KLMA 30158 peptide + 7 s_1583 + 8 s_1591 in the cytoplasm. r_KLMA_30158_peptide_translation, no gene assigned.
- 887 ATP + 1774 H2O + 887 GTP + 28 Val-tRNA(Val) + 36 Ile-tRNA(Ile) + 61 Leu-tRNA(Leu) + 7 Trp-tRNA(Trp) + 13 Met-tRNA(Met) + 6 Cys-tRNA(Cys) + 6 His-tRNA(His) + 17 Tyr-tRNA(Tyr) + 28 Ala-tRNA(Ala) + 19 Asn-tRNA(Asn) + 10 Gln-tRNA(Gln) + 24 Gly-tRNA(Gly) + 18 Lys-tRNA(Lys) + 37 Phe-tRNA(Phe) + 11 Pro-tRNA(Pro) + 47 Ser-tRNA(Ser) + 27 Thr-tRNA(Thr) + 15 Asp-tRNA(Asp) + 21 s_0428 + 12 s_0748 -> 1774 H+ + 887 ADP + 1774 phosphate + 887 GDP + 28 tRNA(Val), cytoplasmic + 36 tRNA(Ile), cytoplasmic + 61 tRNA(Leu), cytoplasmic + 7 tRNA(Trp), cytoplasmic + 13 tRNA(Met), cytoplasmic + 6 tRNA(Cys), cytoplasmic + 6 tRNA(His), cytoplasmic + 17 tRNA(Tyr), cytoplasmic + 28 tRNA(Ala), cytoplasmic + 19 tRNA(Asn), cytoplasmic + 10 tRNA(Gln), cytoplasmic + 24 tRNA(Gly), cytoplasmic + 18 tRNA(Lys), cytoplasmic + 37 tRNA(Phe), cytoplasmic + 11 tRNA(Pro), cytoplasmic + 47 tRNA(Ser), cytoplasmic + 27 tRNA(Thr), cytoplasmic + 15 tRNA(Asp), cytoplasmic + KLMA 30164 peptide + 21 s_1583 + 12 s_1591 in the cytoplasm. r_KLMA_30164_peptide_translation, no gene assigned.
- 683 ATP + 1366 H2O + 683 GTP + 23 Val-tRNA(Val) + 23 Ile-tRNA(Ile) + 25 Leu-tRNA(Leu) + Trp-tRNA(Trp) + 10 Met-tRNA(Met) + 7 Cys-tRNA(Cys) + 9 His-tRNA(His) + 7 Tyr-tRNA(Tyr) + 33 Ala-tRNA(Ala) + 19 Asn-tRNA(Asn) + 9 Gln-tRNA(Gln) + 14 Gly-tRNA(Gly) + 28 Lys-tRNA(Lys) + 22 Phe-tRNA(Phe) + 8 Pro-tRNA(Pro) + 25 Ser-tRNA(Ser) + 20 Thr-tRNA(Thr) + 23 Asp-tRNA(Asp) + 9 s_0428 + 26 s_0748 -> 1366 H+ + 683 ADP + 1366 phosphate + 683 GDP + 23 tRNA(Val), cytoplasmic + 23 tRNA(Ile), cytoplasmic + 25 tRNA(Leu), cytoplasmic + tRNA(Trp), cytoplasmic + 10 tRNA(Met), cytoplasmic + 7 tRNA(Cys), cytoplasmic + 9 tRNA(His), cytoplasmic + 7 tRNA(Tyr), cytoplasmic + 33 tRNA(Ala), cytoplasmic + 19 tRNA(Asn), cytoplasmic + 9 tRNA(Gln), cytoplasmic + 14 tRNA(Gly), cytoplasmic + 28 tRNA(Lys), cytoplasmic + 22 tRNA(Phe), cytoplasmic + 8 tRNA(Pro), cytoplasmic + 25 tRNA(Ser), cytoplasmic + 20 tRNA(Thr), cytoplasmic + 23 tRNA(Asp), cytoplasmic + KLMA 30168 peptide + 9 s_1583 + 26 s_1591 in the cytoplasm. r_KLMA_30168_peptide_translation, no gene assigned.
- 1843 ATP + 3686 H2O + 1843 GTP + 56 Val-tRNA(Val) + 57 Ile-tRNA(Ile) + 85 Leu-tRNA(Leu) + 9 Trp-tRNA(Trp) + 23 Met-tRNA(Met) + 12 Cys-tRNA(Cys) + 19 His-tRNA(His) + 34 Tyr-tRNA(Tyr) + 33 Ala-tRNA(Ala) + 44 Asn-tRNA(Asn) + 24 Gln-tRNA(Gln) + 42 Gly-tRNA(Gly) + 64 Lys-tRNA(Lys) + 47 Phe-tRNA(Phe) + 38 Pro-tRNA(Pro) + 95 Ser-tRNA(Ser) + 45 Thr-tRNA(Thr) + 71 Asp-tRNA(Asp) + 53 s_0428 + 70 s_0748 -> 3686 H+ + 1843 ADP + 3686 phosphate + 1843 GDP + 56 tRNA(Val), cytoplasmic + 57 tRNA(Ile), cytoplasmic + 85 tRNA(Leu), cytoplasmic + 9 tRNA(Trp), cytoplasmic + 23 tRNA(Met), cytoplasmic + 12 tRNA(Cys), cytoplasmic + 19 tRNA(His), cytoplasmic + 34 tRNA(Tyr), cytoplasmic + 33 tRNA(Ala), cytoplasmic + 44 tRNA(Asn), cytoplasmic + 24 tRNA(Gln), cytoplasmic + 42 tRNA(Gly), cytoplasmic + 64 tRNA(Lys), cytoplasmic + 47 tRNA(Phe), cytoplasmic + 38 tRNA(Pro), cytoplasmic + 95 tRNA(Ser), cytoplasmic + 45 tRNA(Thr), cytoplasmic + 71 tRNA(Asp), cytoplasmic + KLMA 30194 peptide + 53 s_1583 + 70 s_1591 in the cytoplasm. r_KLMA_30194_peptide_translation, no gene assigned.
- 1161 ATP + 2322 H2O + 1161 GTP + 23 Val-tRNA(Val) + 48 Ile-tRNA(Ile) + 50 Leu-tRNA(Leu) + 12 Trp-tRNA(Trp) + 11 Met-tRNA(Met) + 9 Cys-tRNA(Cys) + 15 His-tRNA(His) + 28 Tyr-tRNA(Tyr) + 34 Ala-tRNA(Ala) + 41 Asn-tRNA(Asn) + 22 Gln-tRNA(Gln) + 29 Gly-tRNA(Gly) + 42 Lys-tRNA(Lys) + 22 Phe-tRNA(Phe) + 29 Pro-tRNA(Pro) + 42 Ser-tRNA(Ser) + 30 Thr-tRNA(Thr) + 32 Asp-tRNA(Asp) + 26 s_0428 + 35 s_0748 -> 2322 H+ + 1161 ADP + 2322 phosphate + 1161 GDP + 23 tRNA(Val), cytoplasmic + 48 tRNA(Ile), cytoplasmic + 50 tRNA(Leu), cytoplasmic + 12 tRNA(Trp), cytoplasmic + 11 tRNA(Met), cytoplasmic + 9 tRNA(Cys), cytoplasmic + 15 tRNA(His), cytoplasmic + 28 tRNA(Tyr), cytoplasmic + 34 tRNA(Ala), cytoplasmic + 41 tRNA(Asn), cytoplasmic + 22 tRNA(Gln), cytoplasmic + 29 tRNA(Gly), cytoplasmic + 42 tRNA(Lys), cytoplasmic + 22 tRNA(Phe), cytoplasmic + 29 tRNA(Pro), cytoplasmic + 42 tRNA(Ser), cytoplasmic + 30 tRNA(Thr), cytoplasmic + 32 tRNA(Asp), cytoplasmic + KLMA 30196 peptide + 26 s_1583 + 35 s_1591 in the cytoplasm. r_KLMA_30196_peptide_translation, no gene assigned.
- 813 ATP + 1626 H2O + 813 GTP + 21 Val-tRNA(Val) + 25 Ile-tRNA(Ile) + 35 Leu-tRNA(Leu) + 6 Trp-tRNA(Trp) + 13 Met-tRNA(Met) + 3 Cys-tRNA(Cys) + 11 His-tRNA(His) + 11 Tyr-tRNA(Tyr) + 40 Ala-tRNA(Ala) + 21 Asn-tRNA(Asn) + 8 Gln-tRNA(Gln) + 15 Gly-tRNA(Gly) + 36 Lys-tRNA(Lys) + 29 Phe-tRNA(Phe) + 12 Pro-tRNA(Pro) + 21 Ser-tRNA(Ser) + 16 Thr-tRNA(Thr) + 22 Asp-tRNA(Asp) + 16 s_0428 + 45 s_0748 -> 1626 H+ + 813 ADP + 1626 phosphate + 813 GDP + 21 tRNA(Val), cytoplasmic + 25 tRNA(Ile), cytoplasmic + 35 tRNA(Leu), cytoplasmic + 6 tRNA(Trp), cytoplasmic + 13 tRNA(Met), cytoplasmic + 3 tRNA(Cys), cytoplasmic + 11 tRNA(His), cytoplasmic + 11 tRNA(Tyr), cytoplasmic + 40 tRNA(Ala), cytoplasmic + 21 tRNA(Asn), cytoplasmic + 8 tRNA(Gln), cytoplasmic + 15 tRNA(Gly), cytoplasmic + 36 tRNA(Lys), cytoplasmic + 29 tRNA(Phe), cytoplasmic + 12 tRNA(Pro), cytoplasmic + 21 tRNA(Ser), cytoplasmic + 16 tRNA(Thr), cytoplasmic + 22 tRNA(Asp), cytoplasmic + KLMA 30199 peptide + 16 s_1583 + 45 s_1591 in the cytoplasm. r_KLMA_30199_peptide_translation, no gene assigned.
- 1033 ATP + 2066 H2O + 1033 GTP + 30 Val-tRNA(Val) + 25 Ile-tRNA(Ile) + 55 Leu-tRNA(Leu) + 7 Trp-tRNA(Trp) + 14 Met-tRNA(Met) + 8 Cys-tRNA(Cys) + 11 His-tRNA(His) + 29 Tyr-tRNA(Tyr) + 24 Ala-tRNA(Ala) + 24 Asn-tRNA(Asn) + 27 Gln-tRNA(Gln) + 23 Gly-tRNA(Gly) + 39 Lys-tRNA(Lys) + 28 Phe-tRNA(Phe) + 25 Pro-tRNA(Pro) + 31 Ser-tRNA(Ser) + 33 Thr-tRNA(Thr) + 31 Asp-tRNA(Asp) + 22 s_0428 + 30 s_0748 -> 2066 H+ + 1033 ADP + 2066 phosphate + 1033 GDP + 30 tRNA(Val), cytoplasmic + 25 tRNA(Ile), cytoplasmic + 55 tRNA(Leu), cytoplasmic + 7 tRNA(Trp), cytoplasmic + 14 tRNA(Met), cytoplasmic + 8 tRNA(Cys), cytoplasmic + 11 tRNA(His), cytoplasmic + 29 tRNA(Tyr), cytoplasmic + 24 tRNA(Ala), cytoplasmic + 24 tRNA(Asn), cytoplasmic + 27 tRNA(Gln), cytoplasmic + 23 tRNA(Gly), cytoplasmic + 39 tRNA(Lys), cytoplasmic + 28 tRNA(Phe), cytoplasmic + 25 tRNA(Pro), cytoplasmic + 31 tRNA(Ser), cytoplasmic + 33 tRNA(Thr), cytoplasmic + 31 tRNA(Asp), cytoplasmic + KLMA 30203 peptide + 22 s_1583 + 30 s_1591 in the cytoplasm. r_KLMA_30203_peptide_translation, no gene assigned.
- 1003 ATP + 2006 H2O + 1003 GTP + 49 Val-tRNA(Val) + 35 Ile-tRNA(Ile) + 49 Leu-tRNA(Leu) + 2 Trp-tRNA(Trp) + 12 Met-tRNA(Met) + 7 Cys-tRNA(Cys) + 9 His-tRNA(His) + 16 Tyr-tRNA(Tyr) + 34 Ala-tRNA(Ala) + 26 Asn-tRNA(Asn) + 10 Gln-tRNA(Gln) + 39 Gly-tRNA(Gly) + 33 Lys-tRNA(Lys) + 26 Phe-tRNA(Phe) + 28 Pro-tRNA(Pro) + 26 Ser-tRNA(Ser) + 20 Thr-tRNA(Thr) + 29 Asp-tRNA(Asp) + 23 s_0428 + 28 s_0748 -> 2006 H+ + 1003 ADP + 2006 phosphate + 1003 GDP + 49 tRNA(Val), cytoplasmic + 35 tRNA(Ile), cytoplasmic + 49 tRNA(Leu), cytoplasmic + 2 tRNA(Trp), cytoplasmic + 12 tRNA(Met), cytoplasmic + 7 tRNA(Cys), cytoplasmic + 9 tRNA(His), cytoplasmic + 16 tRNA(Tyr), cytoplasmic + 34 tRNA(Ala), cytoplasmic + 26 tRNA(Asn), cytoplasmic + 10 tRNA(Gln), cytoplasmic + 39 tRNA(Gly), cytoplasmic + 33 tRNA(Lys), cytoplasmic + 26 tRNA(Phe), cytoplasmic + 28 tRNA(Pro), cytoplasmic + 26 tRNA(Ser), cytoplasmic + 20 tRNA(Thr), cytoplasmic + 29 tRNA(Asp), cytoplasmic + KLMA 30204 peptide + 23 s_1583 + 28 s_1591 in the cytoplasm. r_KLMA_30204_peptide_translation, no gene assigned.
- 221 ATP + 442 H2O + 221 GTP + 5 Val-tRNA(Val) + 6 Ile-tRNA(Ile) + 10 Leu-tRNA(Leu) + 2 Trp-tRNA(Trp) + 4 Met-tRNA(Met) + Cys-tRNA(Cys) + 2 His-tRNA(His) + 2 Tyr-tRNA(Tyr) + 4 Ala-tRNA(Ala) + 8 Asn-tRNA(Asn) + 3 Gln-tRNA(Gln) + 7 Gly-tRNA(Gly) + 9 Lys-tRNA(Lys) + 10 Phe-tRNA(Phe) + Pro-tRNA(Pro) + 11 Ser-tRNA(Ser) + 8 Thr-tRNA(Thr) + 8 Asp-tRNA(Asp) + 4 s_0428 + 5 s_0748 -> 442 H+ + 221 ADP + 442 phosphate + 221 GDP + 5 tRNA(Val), cytoplasmic + 6 tRNA(Ile), cytoplasmic + 10 tRNA(Leu), cytoplasmic + 2 tRNA(Trp), cytoplasmic + 4 tRNA(Met), cytoplasmic + tRNA(Cys), cytoplasmic + 2 tRNA(His), cytoplasmic + 2 tRNA(Tyr), cytoplasmic + 4 tRNA(Ala), cytoplasmic + 8 tRNA(Asn), cytoplasmic + 3 tRNA(Gln), cytoplasmic + 7 tRNA(Gly), cytoplasmic + 9 tRNA(Lys), cytoplasmic + 10 tRNA(Phe), cytoplasmic + tRNA(Pro), cytoplasmic + 11 tRNA(Ser), cytoplasmic + 8 tRNA(Thr), cytoplasmic + 8 tRNA(Asp), cytoplasmic + KLMA 30208 peptide + 4 s_1583 + 5 s_1591 in the cytoplasm. r_KLMA_30208_peptide_translation, no gene assigned.
- 797 ATP + 1594 H2O + 797 GTP + 31 Val-tRNA(Val) + 21 Ile-tRNA(Ile) + 38 Leu-tRNA(Leu) + Trp-tRNA(Trp) + 9 Met-tRNA(Met) + 3 Cys-tRNA(Cys) + 6 His-tRNA(His) + 14 Tyr-tRNA(Tyr) + 31 Ala-tRNA(Ala) + 18 Asn-tRNA(Asn) + 18 Gln-tRNA(Gln) + 27 Gly-tRNA(Gly) + 43 Lys-tRNA(Lys) + 16 Phe-tRNA(Phe) + 26 Pro-tRNA(Pro) + 20 Ser-tRNA(Ser) + 14 Thr-tRNA(Thr) + 22 Asp-tRNA(Asp) + 9 s_0428 + 31 s_0748 -> 1594 H+ + 797 ADP + 1594 phosphate + 797 GDP + 31 tRNA(Val), cytoplasmic + 21 tRNA(Ile), cytoplasmic + 38 tRNA(Leu), cytoplasmic + tRNA(Trp), cytoplasmic + 9 tRNA(Met), cytoplasmic + 3 tRNA(Cys), cytoplasmic + 6 tRNA(His), cytoplasmic + 14 tRNA(Tyr), cytoplasmic + 31 tRNA(Ala), cytoplasmic + 18 tRNA(Asn), cytoplasmic + 18 tRNA(Gln), cytoplasmic + 27 tRNA(Gly), cytoplasmic + 43 tRNA(Lys), cytoplasmic + 16 tRNA(Phe), cytoplasmic + 26 tRNA(Pro), cytoplasmic + 20 tRNA(Ser), cytoplasmic + 14 tRNA(Thr), cytoplasmic + 22 tRNA(Asp), cytoplasmic + KLMA 30211 peptide + 9 s_1583 + 31 s_1591 in the cytoplasm. r_KLMA_30211_peptide_translation, no gene assigned.
- 1081 ATP + 2162 H2O + 1081 GTP + 36 Val-tRNA(Val) + 29 Ile-tRNA(Ile) + 51 Leu-tRNA(Leu) + 16 Trp-tRNA(Trp) + 21 Met-tRNA(Met) + 2 Cys-tRNA(Cys) + 25 His-tRNA(His) + 19 Tyr-tRNA(Tyr) + 20 Ala-tRNA(Ala) + 23 Asn-tRNA(Asn) + 15 Gln-tRNA(Gln) + 18 Gly-tRNA(Gly) + 33 Lys-tRNA(Lys) + 36 Phe-tRNA(Phe) + 25 Pro-tRNA(Pro) + 41 Ser-tRNA(Ser) + 28 Thr-tRNA(Thr) + 43 Asp-tRNA(Asp) + 30 s_0428 + 29 s_0748 -> 2162 H+ + 1081 ADP + 2162 phosphate + 1081 GDP + 36 tRNA(Val), cytoplasmic + 29 tRNA(Ile), cytoplasmic + 51 tRNA(Leu), cytoplasmic + 16 tRNA(Trp), cytoplasmic + 21 tRNA(Met), cytoplasmic + 2 tRNA(Cys), cytoplasmic + 25 tRNA(His), cytoplasmic + 19 tRNA(Tyr), cytoplasmic + 20 tRNA(Ala), cytoplasmic + 23 tRNA(Asn), cytoplasmic + 15 tRNA(Gln), cytoplasmic + 18 tRNA(Gly), cytoplasmic + 33 tRNA(Lys), cytoplasmic + 36 tRNA(Phe), cytoplasmic + 25 tRNA(Pro), cytoplasmic + 41 tRNA(Ser), cytoplasmic + 28 tRNA(Thr), cytoplasmic + 43 tRNA(Asp), cytoplasmic + KLMA 30221 peptide + 30 s_1583 + 29 s_1591 in the cytoplasm. r_KLMA_30221_peptide_translation, no gene assigned.
- 877 ATP + 1754 H2O + 877 GTP + 25 Val-tRNA(Val) + 21 Ile-tRNA(Ile) + 43 Leu-tRNA(Leu) + 5 Trp-tRNA(Trp) + 11 Met-tRNA(Met) + 2 Cys-tRNA(Cys) + 11 His-tRNA(His) + 10 Tyr-tRNA(Tyr) + 22 Ala-tRNA(Ala) + 23 Asn-tRNA(Asn) + 26 Gln-tRNA(Gln) + 21 Gly-tRNA(Gly) + 35 Lys-tRNA(Lys) + 17 Phe-tRNA(Phe) + 25 Pro-tRNA(Pro) + 53 Ser-tRNA(Ser) + 26 Thr-tRNA(Thr) + 18 Asp-tRNA(Asp) + 23 s_0428 + 21 s_0748 -> 1754 H+ + 877 ADP + 1754 phosphate + 877 GDP + 25 tRNA(Val), cytoplasmic + 21 tRNA(Ile), cytoplasmic + 43 tRNA(Leu), cytoplasmic + 5 tRNA(Trp), cytoplasmic + 11 tRNA(Met), cytoplasmic + 2 tRNA(Cys), cytoplasmic + 11 tRNA(His), cytoplasmic + 10 tRNA(Tyr), cytoplasmic + 22 tRNA(Ala), cytoplasmic + 23 tRNA(Asn), cytoplasmic + 26 tRNA(Gln), cytoplasmic + 21 tRNA(Gly), cytoplasmic + 35 tRNA(Lys), cytoplasmic + 17 tRNA(Phe), cytoplasmic + 25 tRNA(Pro), cytoplasmic + 53 tRNA(Ser), cytoplasmic + 26 tRNA(Thr), cytoplasmic + 18 tRNA(Asp), cytoplasmic + KLMA 30224 peptide + 23 s_1583 + 21 s_1591 in the cytoplasm. r_KLMA_30224_peptide_translation, no gene assigned.
- 683 ATP + 1366 H2O + 683 GTP + 21 Val-tRNA(Val) + 23 Ile-tRNA(Ile) + 26 Leu-tRNA(Leu) + 3 Trp-tRNA(Trp) + 15 Met-tRNA(Met) + 5 Cys-tRNA(Cys) + 9 His-tRNA(His) + 9 Tyr-tRNA(Tyr) + 22 Ala-tRNA(Ala) + 14 Asn-tRNA(Asn) + 13 Gln-tRNA(Gln) + 20 Gly-tRNA(Gly) + 23 Lys-tRNA(Lys) + 21 Phe-tRNA(Phe) + 20 Pro-tRNA(Pro) + 22 Ser-tRNA(Ser) + 19 Thr-tRNA(Thr) + 15 Asp-tRNA(Asp) + 15 s_0428 + 26 s_0748 -> 1366 H+ + 683 ADP + 1366 phosphate + 683 GDP + 21 tRNA(Val), cytoplasmic + 23 tRNA(Ile), cytoplasmic + 26 tRNA(Leu), cytoplasmic + 3 tRNA(Trp), cytoplasmic + 15 tRNA(Met), cytoplasmic + 5 tRNA(Cys), cytoplasmic + 9 tRNA(His), cytoplasmic + 9 tRNA(Tyr), cytoplasmic + 22 tRNA(Ala), cytoplasmic + 14 tRNA(Asn), cytoplasmic + 13 tRNA(Gln), cytoplasmic + 20 tRNA(Gly), cytoplasmic + 23 tRNA(Lys), cytoplasmic + 21 tRNA(Phe), cytoplasmic + 20 tRNA(Pro), cytoplasmic + 22 tRNA(Ser), cytoplasmic + 19 tRNA(Thr), cytoplasmic + 15 tRNA(Asp), cytoplasmic + KLMA 30225 peptide + 15 s_1583 + 26 s_1591 in the cytoplasm. r_KLMA_30225_peptide_translation, no gene assigned.
- 3853 ATP + 7706 H2O + 3853 GTP + 104 Val-tRNA(Val) + 119 Ile-tRNA(Ile) + 207 Leu-tRNA(Leu) + 12 Trp-tRNA(Trp) + 41 Met-tRNA(Met) + 16 Cys-tRNA(Cys) + 53 His-tRNA(His) + 43 Tyr-tRNA(Tyr) + 93 Ala-tRNA(Ala) + 151 Asn-tRNA(Asn) + 73 Gln-tRNA(Gln) + 92 Gly-tRNA(Gly) + 129 Lys-tRNA(Lys) + 66 Phe-tRNA(Phe) + 80 Pro-tRNA(Pro) + 218 Ser-tRNA(Ser) + 132 Thr-tRNA(Thr) + 127 Asp-tRNA(Asp) + 78 s_0428 + 92 s_0748 -> 7706 H+ + 3853 ADP + 7706 phosphate + 3853 GDP + 104 tRNA(Val), cytoplasmic + 119 tRNA(Ile), cytoplasmic + 207 tRNA(Leu), cytoplasmic + 12 tRNA(Trp), cytoplasmic + 41 tRNA(Met), cytoplasmic + 16 tRNA(Cys), cytoplasmic + 53 tRNA(His), cytoplasmic + 43 tRNA(Tyr), cytoplasmic + 93 tRNA(Ala), cytoplasmic + 151 tRNA(Asn), cytoplasmic + 73 tRNA(Gln), cytoplasmic + 92 tRNA(Gly), cytoplasmic + 129 tRNA(Lys), cytoplasmic + 66 tRNA(Phe), cytoplasmic + 80 tRNA(Pro), cytoplasmic + 218 tRNA(Ser), cytoplasmic + 132 tRNA(Thr), cytoplasmic + 127 tRNA(Asp), cytoplasmic + KLMA 30227 peptide + 78 s_1583 + 92 s_1591 in the cytoplasm. r_KLMA_30227_peptide_translation, no gene assigned.
- 1493 ATP + 2986 H2O + 1493 GTP + 53 Val-tRNA(Val) + 40 Ile-tRNA(Ile) + 77 Leu-tRNA(Leu) + 24 Trp-tRNA(Trp) + 25 Met-tRNA(Met) + 11 Cys-tRNA(Cys) + 20 His-tRNA(His) + 36 Tyr-tRNA(Tyr) + 37 Ala-tRNA(Ala) + 37 Asn-tRNA(Asn) + 18 Gln-tRNA(Gln) + 51 Gly-tRNA(Gly) + 38 Lys-tRNA(Lys) + 49 Phe-tRNA(Phe) + 35 Pro-tRNA(Pro) + 55 Ser-tRNA(Ser) + 40 Thr-tRNA(Thr) + 39 Asp-tRNA(Asp) + 31 s_0428 + 30 s_0748 -> 2986 H+ + 1493 ADP + 2986 phosphate + 1493 GDP + 53 tRNA(Val), cytoplasmic + 40 tRNA(Ile), cytoplasmic + 77 tRNA(Leu), cytoplasmic + 24 tRNA(Trp), cytoplasmic + 25 tRNA(Met), cytoplasmic + 11 tRNA(Cys), cytoplasmic + 20 tRNA(His), cytoplasmic + 36 tRNA(Tyr), cytoplasmic + 37 tRNA(Ala), cytoplasmic + 37 tRNA(Asn), cytoplasmic + 18 tRNA(Gln), cytoplasmic + 51 tRNA(Gly), cytoplasmic + 38 tRNA(Lys), cytoplasmic + 49 tRNA(Phe), cytoplasmic + 35 tRNA(Pro), cytoplasmic + 55 tRNA(Ser), cytoplasmic + 40 tRNA(Thr), cytoplasmic + 39 tRNA(Asp), cytoplasmic + KLMA 30233 peptide + 31 s_1583 + 30 s_1591 in the cytoplasm. r_KLMA_30233_peptide_translation, no gene assigned.
- 861 ATP + 1722 H2O + 861 GTP + 38 Val-tRNA(Val) + 41 Ile-tRNA(Ile) + 54 Leu-tRNA(Leu) + 7 Trp-tRNA(Trp) + 12 Met-tRNA(Met) + 4 Cys-tRNA(Cys) + 10 His-tRNA(His) + 14 Tyr-tRNA(Tyr) + 27 Ala-tRNA(Ala) + 19 Asn-tRNA(Asn) + 12 Gln-tRNA(Gln) + 22 Gly-tRNA(Gly) + 11 Lys-tRNA(Lys) + 36 Phe-tRNA(Phe) + 10 Pro-tRNA(Pro) + 43 Ser-tRNA(Ser) + 27 Thr-tRNA(Thr) + 17 Asp-tRNA(Asp) + 12 s_0428 + 14 s_0748 -> 1722 H+ + 861 ADP + 1722 phosphate + 861 GDP + 38 tRNA(Val), cytoplasmic + 41 tRNA(Ile), cytoplasmic + 54 tRNA(Leu), cytoplasmic + 7 tRNA(Trp), cytoplasmic + 12 tRNA(Met), cytoplasmic + 4 tRNA(Cys), cytoplasmic + 10 tRNA(His), cytoplasmic + 14 tRNA(Tyr), cytoplasmic + 27 tRNA(Ala), cytoplasmic + 19 tRNA(Asn), cytoplasmic + 12 tRNA(Gln), cytoplasmic + 22 tRNA(Gly), cytoplasmic + 11 tRNA(Lys), cytoplasmic + 36 tRNA(Phe), cytoplasmic + 10 tRNA(Pro), cytoplasmic + 43 tRNA(Ser), cytoplasmic + 27 tRNA(Thr), cytoplasmic + 17 tRNA(Asp), cytoplasmic + KLMA 30234 peptide + 12 s_1583 + 14 s_1591 in the cytoplasm. r_KLMA_30234_peptide_translation, no gene assigned.
- 581 ATP + 1162 H2O + 581 GTP + 17 Val-tRNA(Val) + 16 Ile-tRNA(Ile) + 26 Leu-tRNA(Leu) + 4 Trp-tRNA(Trp) + 8 Met-tRNA(Met) + 5 Cys-tRNA(Cys) + 11 His-tRNA(His) + 10 Tyr-tRNA(Tyr) + 18 Ala-tRNA(Ala) + 20 Asn-tRNA(Asn) + 6 Gln-tRNA(Gln) + 20 Gly-tRNA(Gly) + 19 Lys-tRNA(Lys) + 9 Phe-tRNA(Phe) + 6 Pro-tRNA(Pro) + 15 Ser-tRNA(Ser) + 27 Thr-tRNA(Thr) + 17 Asp-tRNA(Asp) + 16 s_0428 + 20 s_0748 -> 1162 H+ + 581 ADP + 1162 phosphate + 581 GDP + 17 tRNA(Val), cytoplasmic + 16 tRNA(Ile), cytoplasmic + 26 tRNA(Leu), cytoplasmic + 4 tRNA(Trp), cytoplasmic + 8 tRNA(Met), cytoplasmic + 5 tRNA(Cys), cytoplasmic + 11 tRNA(His), cytoplasmic + 10 tRNA(Tyr), cytoplasmic + 18 tRNA(Ala), cytoplasmic + 20 tRNA(Asn), cytoplasmic + 6 tRNA(Gln), cytoplasmic + 20 tRNA(Gly), cytoplasmic + 19 tRNA(Lys), cytoplasmic + 9 tRNA(Phe), cytoplasmic + 6 tRNA(Pro), cytoplasmic + 15 tRNA(Ser), cytoplasmic + 27 tRNA(Thr), cytoplasmic + 17 tRNA(Asp), cytoplasmic + KLMA 30243 peptide + 16 s_1583 + 20 s_1591 in the cytoplasm. r_KLMA_30243_peptide_translation, no gene assigned.
- 1525 ATP + 3050 H2O + 1525 GTP + 62 Val-tRNA(Val) + 40 Ile-tRNA(Ile) + 69 Leu-tRNA(Leu) + 8 Trp-tRNA(Trp) + 20 Met-tRNA(Met) + 11 Cys-tRNA(Cys) + 17 His-tRNA(His) + 30 Tyr-tRNA(Tyr) + 47 Ala-tRNA(Ala) + 35 Asn-tRNA(Asn) + 20 Gln-tRNA(Gln) + 34 Gly-tRNA(Gly) + 56 Lys-tRNA(Lys) + 34 Phe-tRNA(Phe) + 45 Pro-tRNA(Pro) + 58 Ser-tRNA(Ser) + 44 Thr-tRNA(Thr) + 43 Asp-tRNA(Asp) + 43 s_0428 + 46 s_0748 -> 3050 H+ + 1525 ADP + 3050 phosphate + 1525 GDP + 62 tRNA(Val), cytoplasmic + 40 tRNA(Ile), cytoplasmic + 69 tRNA(Leu), cytoplasmic + 8 tRNA(Trp), cytoplasmic + 20 tRNA(Met), cytoplasmic + 11 tRNA(Cys), cytoplasmic + 17 tRNA(His), cytoplasmic + 30 tRNA(Tyr), cytoplasmic + 47 tRNA(Ala), cytoplasmic + 35 tRNA(Asn), cytoplasmic + 20 tRNA(Gln), cytoplasmic + 34 tRNA(Gly), cytoplasmic + 56 tRNA(Lys), cytoplasmic + 34 tRNA(Phe), cytoplasmic + 45 tRNA(Pro), cytoplasmic + 58 tRNA(Ser), cytoplasmic + 44 tRNA(Thr), cytoplasmic + 43 tRNA(Asp), cytoplasmic + KLMA 30247 peptide + 43 s_1583 + 46 s_1591 in the cytoplasm. r_KLMA_30247_peptide_translation, no gene assigned.
- 1233 ATP + 2466 H2O + 1233 GTP + 47 Val-tRNA(Val) + 39 Ile-tRNA(Ile) + 70 Leu-tRNA(Leu) + 3 Trp-tRNA(Trp) + 11 Met-tRNA(Met) + 6 Cys-tRNA(Cys) + 12 His-tRNA(His) + 13 Tyr-tRNA(Tyr) + 31 Ala-tRNA(Ala) + 26 Asn-tRNA(Asn) + 36 Gln-tRNA(Gln) + 46 Gly-tRNA(Gly) + 35 Lys-tRNA(Lys) + 21 Phe-tRNA(Phe) + 26 Pro-tRNA(Pro) + 54 Ser-tRNA(Ser) + 39 Thr-tRNA(Thr) + 30 Asp-tRNA(Asp) + 28 s_0428 + 43 s_0748 -> 2466 H+ + 1233 ADP + 2466 phosphate + 1233 GDP + 47 tRNA(Val), cytoplasmic + 39 tRNA(Ile), cytoplasmic + 70 tRNA(Leu), cytoplasmic + 3 tRNA(Trp), cytoplasmic + 11 tRNA(Met), cytoplasmic + 6 tRNA(Cys), cytoplasmic + 12 tRNA(His), cytoplasmic + 13 tRNA(Tyr), cytoplasmic + 31 tRNA(Ala), cytoplasmic + 26 tRNA(Asn), cytoplasmic + 36 tRNA(Gln), cytoplasmic + 46 tRNA(Gly), cytoplasmic + 35 tRNA(Lys), cytoplasmic + 21 tRNA(Phe), cytoplasmic + 26 tRNA(Pro), cytoplasmic + 54 tRNA(Ser), cytoplasmic + 39 tRNA(Thr), cytoplasmic + 30 tRNA(Asp), cytoplasmic + KLMA 30250 peptide + 28 s_1583 + 43 s_1591 in the cytoplasm. r_KLMA_30250_peptide_translation, no gene assigned.
- 1405 ATP + 2810 H2O + 1405 GTP + 39 Val-tRNA(Val) + 34 Ile-tRNA(Ile) + 46 Leu-tRNA(Leu) + 6 Trp-tRNA(Trp) + 15 Met-tRNA(Met) + Cys-tRNA(Cys) + 19 His-tRNA(His) + 5 Tyr-tRNA(Tyr) + 76 Ala-tRNA(Ala) + 35 Asn-tRNA(Asn) + 29 Gln-tRNA(Gln) + 52 Gly-tRNA(Gly) + 39 Lys-tRNA(Lys) + 13 Phe-tRNA(Phe) + 51 Pro-tRNA(Pro) + 68 Ser-tRNA(Ser) + 42 Thr-tRNA(Thr) + 65 Asp-tRNA(Asp) + 22 s_0428 + 45 s_0748 -> 2810 H+ + 1405 ADP + 2810 phosphate + 1405 GDP + 39 tRNA(Val), cytoplasmic + 34 tRNA(Ile), cytoplasmic + 46 tRNA(Leu), cytoplasmic + 6 tRNA(Trp), cytoplasmic + 15 tRNA(Met), cytoplasmic + tRNA(Cys), cytoplasmic + 19 tRNA(His), cytoplasmic + 5 tRNA(Tyr), cytoplasmic + 76 tRNA(Ala), cytoplasmic + 35 tRNA(Asn), cytoplasmic + 29 tRNA(Gln), cytoplasmic + 52 tRNA(Gly), cytoplasmic + 39 tRNA(Lys), cytoplasmic + 13 tRNA(Phe), cytoplasmic + 51 tRNA(Pro), cytoplasmic + 68 tRNA(Ser), cytoplasmic + 42 tRNA(Thr), cytoplasmic + 65 tRNA(Asp), cytoplasmic + KLMA 30254 peptide + 22 s_1583 + 45 s_1591 in the cytoplasm. r_KLMA_30254_peptide_translation, no gene assigned.
- 587 ATP + 1174 H2O + 587 GTP + 20 Val-tRNA(Val) + 11 Ile-tRNA(Ile) + 21 Leu-tRNA(Leu) + 5 Trp-tRNA(Trp) + 8 Met-tRNA(Met) + 3 Cys-tRNA(Cys) + 8 His-tRNA(His) + 14 Tyr-tRNA(Tyr) + 39 Ala-tRNA(Ala) + 9 Asn-tRNA(Asn) + 8 Gln-tRNA(Gln) + 23 Gly-tRNA(Gly) + 16 Lys-tRNA(Lys) + 10 Phe-tRNA(Phe) + 21 Pro-tRNA(Pro) + 16 Ser-tRNA(Ser) + 14 Thr-tRNA(Thr) + 16 Asp-tRNA(Asp) + 15 s_0428 + 16 s_0748 -> 1174 H+ + 587 ADP + 1174 phosphate + 587 GDP + 20 tRNA(Val), cytoplasmic + 11 tRNA(Ile), cytoplasmic + 21 tRNA(Leu), cytoplasmic + 5 tRNA(Trp), cytoplasmic + 8 tRNA(Met), cytoplasmic + 3 tRNA(Cys), cytoplasmic + 8 tRNA(His), cytoplasmic + 14 tRNA(Tyr), cytoplasmic + 39 tRNA(Ala), cytoplasmic + 9 tRNA(Asn), cytoplasmic + 8 tRNA(Gln), cytoplasmic + 23 tRNA(Gly), cytoplasmic + 16 tRNA(Lys), cytoplasmic + 10 tRNA(Phe), cytoplasmic + 21 tRNA(Pro), cytoplasmic + 16 tRNA(Ser), cytoplasmic + 14 tRNA(Thr), cytoplasmic + 16 tRNA(Asp), cytoplasmic + KLMA 30267 peptide + 15 s_1583 + 16 s_1591 in the cytoplasm. r_KLMA_30267_peptide_translation, no gene assigned.
- 1125 ATP + 2250 H2O + 1125 GTP + 48 Val-tRNA(Val) + 37 Ile-tRNA(Ile) + 79 Leu-tRNA(Leu) + 15 Trp-tRNA(Trp) + 10 Met-tRNA(Met) + 8 Cys-tRNA(Cys) + 8 His-tRNA(His) + 29 Tyr-tRNA(Tyr) + 32 Ala-tRNA(Ala) + 17 Asn-tRNA(Asn) + 18 Gln-tRNA(Gln) + 22 Gly-tRNA(Gly) + 26 Lys-tRNA(Lys) + 64 Phe-tRNA(Phe) + 26 Pro-tRNA(Pro) + 41 Ser-tRNA(Ser) + 33 Thr-tRNA(Thr) + 21 Asp-tRNA(Asp) + 20 s_0428 + 8 s_0748 -> 2250 H+ + 1125 ADP + 2250 phosphate + 1125 GDP + 48 tRNA(Val), cytoplasmic + 37 tRNA(Ile), cytoplasmic + 79 tRNA(Leu), cytoplasmic + 15 tRNA(Trp), cytoplasmic + 10 tRNA(Met), cytoplasmic + 8 tRNA(Cys), cytoplasmic + 8 tRNA(His), cytoplasmic + 29 tRNA(Tyr), cytoplasmic + 32 tRNA(Ala), cytoplasmic + 17 tRNA(Asn), cytoplasmic + 18 tRNA(Gln), cytoplasmic + 22 tRNA(Gly), cytoplasmic + 26 tRNA(Lys), cytoplasmic + 64 tRNA(Phe), cytoplasmic + 26 tRNA(Pro), cytoplasmic + 41 tRNA(Ser), cytoplasmic + 33 tRNA(Thr), cytoplasmic + 21 tRNA(Asp), cytoplasmic + KLMA 30269 peptide + 20 s_1583 + 8 s_1591 in the cytoplasm. r_KLMA_30269_peptide_translation, no gene assigned.
- 977 ATP + 1954 H2O + 977 GTP + 40 Val-tRNA(Val) + 25 Ile-tRNA(Ile) + 54 Leu-tRNA(Leu) + 2 Trp-tRNA(Trp) + 10 Met-tRNA(Met) + 3 Cys-tRNA(Cys) + 12 His-tRNA(His) + 11 Tyr-tRNA(Tyr) + 32 Ala-tRNA(Ala) + 22 Asn-tRNA(Asn) + 16 Gln-tRNA(Gln) + 41 Gly-tRNA(Gly) + 38 Lys-tRNA(Lys) + 21 Phe-tRNA(Phe) + 17 Pro-tRNA(Pro) + 46 Ser-tRNA(Ser) + 29 Thr-tRNA(Thr) + 27 Asp-tRNA(Asp) + 15 s_0428 + 27 s_0748 -> 1954 H+ + 977 ADP + 1954 phosphate + 977 GDP + 40 tRNA(Val), cytoplasmic + 25 tRNA(Ile), cytoplasmic + 54 tRNA(Leu), cytoplasmic + 2 tRNA(Trp), cytoplasmic + 10 tRNA(Met), cytoplasmic + 3 tRNA(Cys), cytoplasmic + 12 tRNA(His), cytoplasmic + 11 tRNA(Tyr), cytoplasmic + 32 tRNA(Ala), cytoplasmic + 22 tRNA(Asn), cytoplasmic + 16 tRNA(Gln), cytoplasmic + 41 tRNA(Gly), cytoplasmic + 38 tRNA(Lys), cytoplasmic + 21 tRNA(Phe), cytoplasmic + 17 tRNA(Pro), cytoplasmic + 46 tRNA(Ser), cytoplasmic + 29 tRNA(Thr), cytoplasmic + 27 tRNA(Asp), cytoplasmic + KLMA 30274 peptide + 15 s_1583 + 27 s_1591 in the cytoplasm. r_KLMA_30274_peptide_translation, no gene assigned.
- 785 ATP + 1570 H2O + 785 GTP + 22 Val-tRNA(Val) + 26 Ile-tRNA(Ile) + 36 Leu-tRNA(Leu) + 3 Trp-tRNA(Trp) + 12 Met-tRNA(Met) + 8 Cys-tRNA(Cys) + 16 His-tRNA(His) + 15 Tyr-tRNA(Tyr) + 31 Ala-tRNA(Ala) + 17 Asn-tRNA(Asn) + 10 Gln-tRNA(Gln) + 29 Gly-tRNA(Gly) + 27 Lys-tRNA(Lys) + 13 Phe-tRNA(Phe) + 17 Pro-tRNA(Pro) + 24 Ser-tRNA(Ser) + 26 Thr-tRNA(Thr) + 25 Asp-tRNA(Asp) + 13 s_0428 + 22 s_0748 -> 1570 H+ + 785 ADP + 1570 phosphate + 785 GDP + 22 tRNA(Val), cytoplasmic + 26 tRNA(Ile), cytoplasmic + 36 tRNA(Leu), cytoplasmic + 3 tRNA(Trp), cytoplasmic + 12 tRNA(Met), cytoplasmic + 8 tRNA(Cys), cytoplasmic + 16 tRNA(His), cytoplasmic + 15 tRNA(Tyr), cytoplasmic + 31 tRNA(Ala), cytoplasmic + 17 tRNA(Asn), cytoplasmic + 10 tRNA(Gln), cytoplasmic + 29 tRNA(Gly), cytoplasmic + 27 tRNA(Lys), cytoplasmic + 13 tRNA(Phe), cytoplasmic + 17 tRNA(Pro), cytoplasmic + 24 tRNA(Ser), cytoplasmic + 26 tRNA(Thr), cytoplasmic + 25 tRNA(Asp), cytoplasmic + KLMA 30275 peptide + 13 s_1583 + 22 s_1591 in the cytoplasm. r_KLMA_30275_peptide_translation, no gene assigned.
- 1169 ATP + 2338 H2O + 1169 GTP + 59 Val-tRNA(Val) + 55 Ile-tRNA(Ile) + 62 Leu-tRNA(Leu) + 14 Trp-tRNA(Trp) + 15 Met-tRNA(Met) + 11 Cys-tRNA(Cys) + 13 His-tRNA(His) + 22 Tyr-tRNA(Tyr) + 49 Ala-tRNA(Ala) + 14 Asn-tRNA(Asn) + 14 Gln-tRNA(Gln) + 42 Gly-tRNA(Gly) + 33 Lys-tRNA(Lys) + 23 Phe-tRNA(Phe) + 16 Pro-tRNA(Pro) + 49 Ser-tRNA(Ser) + 36 Thr-tRNA(Thr) + 14 Asp-tRNA(Asp) + 22 s_0428 + 21 s_0748 -> 2338 H+ + 1169 ADP + 2338 phosphate + 1169 GDP + 59 tRNA(Val), cytoplasmic + 55 tRNA(Ile), cytoplasmic + 62 tRNA(Leu), cytoplasmic + 14 tRNA(Trp), cytoplasmic + 15 tRNA(Met), cytoplasmic + 11 tRNA(Cys), cytoplasmic + 13 tRNA(His), cytoplasmic + 22 tRNA(Tyr), cytoplasmic + 49 tRNA(Ala), cytoplasmic + 14 tRNA(Asn), cytoplasmic + 14 tRNA(Gln), cytoplasmic + 42 tRNA(Gly), cytoplasmic + 33 tRNA(Lys), cytoplasmic + 23 tRNA(Phe), cytoplasmic + 16 tRNA(Pro), cytoplasmic + 49 tRNA(Ser), cytoplasmic + 36 tRNA(Thr), cytoplasmic + 14 tRNA(Asp), cytoplasmic + KLMA 30276 peptide + 22 s_1583 + 21 s_1591 in the cytoplasm. r_KLMA_30276_peptide_translation, no gene assigned.
- 1055 ATP + 2110 H2O + 1055 GTP + 40 Val-tRNA(Val) + 20 Ile-tRNA(Ile) + 54 Leu-tRNA(Leu) + 5 Trp-tRNA(Trp) + 10 Met-tRNA(Met) + 11 Cys-tRNA(Cys) + 13 His-tRNA(His) + 15 Tyr-tRNA(Tyr) + 31 Ala-tRNA(Ala) + 24 Asn-tRNA(Asn) + 21 Gln-tRNA(Gln) + 39 Gly-tRNA(Gly) + 33 Lys-tRNA(Lys) + 20 Phe-tRNA(Phe) + 31 Pro-tRNA(Pro) + 48 Ser-tRNA(Ser) + 35 Thr-tRNA(Thr) + 22 Asp-tRNA(Asp) + 17 s_0428 + 38 s_0748 -> 2110 H+ + 1055 ADP + 2110 phosphate + 1055 GDP + 40 tRNA(Val), cytoplasmic + 20 tRNA(Ile), cytoplasmic + 54 tRNA(Leu), cytoplasmic + 5 tRNA(Trp), cytoplasmic + 10 tRNA(Met), cytoplasmic + 11 tRNA(Cys), cytoplasmic + 13 tRNA(His), cytoplasmic + 15 tRNA(Tyr), cytoplasmic + 31 tRNA(Ala), cytoplasmic + 24 tRNA(Asn), cytoplasmic + 21 tRNA(Gln), cytoplasmic + 39 tRNA(Gly), cytoplasmic + 33 tRNA(Lys), cytoplasmic + 20 tRNA(Phe), cytoplasmic + 31 tRNA(Pro), cytoplasmic + 48 tRNA(Ser), cytoplasmic + 35 tRNA(Thr), cytoplasmic + 22 tRNA(Asp), cytoplasmic + KLMA 30281 peptide + 17 s_1583 + 38 s_1591 in the cytoplasm. r_KLMA_30281_peptide_translation, no gene assigned.
- 1031 ATP + 2062 H2O + 1031 GTP + 30 Val-tRNA(Val) + 26 Ile-tRNA(Ile) + 45 Leu-tRNA(Leu) + 4 Trp-tRNA(Trp) + 17 Met-tRNA(Met) + 8 Cys-tRNA(Cys) + 13 His-tRNA(His) + 16 Tyr-tRNA(Tyr) + 24 Ala-tRNA(Ala) + 27 Asn-tRNA(Asn) + 16 Gln-tRNA(Gln) + 25 Gly-tRNA(Gly) + 39 Lys-tRNA(Lys) + 21 Phe-tRNA(Phe) + 23 Pro-tRNA(Pro) + 53 Ser-tRNA(Ser) + 32 Thr-tRNA(Thr) + 30 Asp-tRNA(Asp) + 24 s_0428 + 42 s_0748 -> 2062 H+ + 1031 ADP + 2062 phosphate + 1031 GDP + 30 tRNA(Val), cytoplasmic + 26 tRNA(Ile), cytoplasmic + 45 tRNA(Leu), cytoplasmic + 4 tRNA(Trp), cytoplasmic + 17 tRNA(Met), cytoplasmic + 8 tRNA(Cys), cytoplasmic + 13 tRNA(His), cytoplasmic + 16 tRNA(Tyr), cytoplasmic + 24 tRNA(Ala), cytoplasmic + 27 tRNA(Asn), cytoplasmic + 16 tRNA(Gln), cytoplasmic + 25 tRNA(Gly), cytoplasmic + 39 tRNA(Lys), cytoplasmic + 21 tRNA(Phe), cytoplasmic + 23 tRNA(Pro), cytoplasmic + 53 tRNA(Ser), cytoplasmic + 32 tRNA(Thr), cytoplasmic + 30 tRNA(Asp), cytoplasmic + KLMA 30282 peptide + 24 s_1583 + 42 s_1591 in the cytoplasm. r_KLMA_30282_peptide_translation, no gene assigned.
- 457 ATP + 914 H2O + 457 GTP + 14 Val-tRNA(Val) + 16 Ile-tRNA(Ile) + 32 Leu-tRNA(Leu) + 2 Trp-tRNA(Trp) + 3 Met-tRNA(Met) + Cys-tRNA(Cys) + 4 His-tRNA(His) + 8 Tyr-tRNA(Tyr) + 9 Ala-tRNA(Ala) + 5 Asn-tRNA(Asn) + 9 Gln-tRNA(Gln) + 17 Gly-tRNA(Gly) + 19 Lys-tRNA(Lys) + 4 Phe-tRNA(Phe) + 15 Pro-tRNA(Pro) + 21 Ser-tRNA(Ser) + 11 Thr-tRNA(Thr) + 14 Asp-tRNA(Asp) + 10 s_0428 + 14 s_0748 -> 914 H+ + 457 ADP + 914 phosphate + 457 GDP + 14 tRNA(Val), cytoplasmic + 16 tRNA(Ile), cytoplasmic + 32 tRNA(Leu), cytoplasmic + 2 tRNA(Trp), cytoplasmic + 3 tRNA(Met), cytoplasmic + tRNA(Cys), cytoplasmic + 4 tRNA(His), cytoplasmic + 8 tRNA(Tyr), cytoplasmic + 9 tRNA(Ala), cytoplasmic + 5 tRNA(Asn), cytoplasmic + 9 tRNA(Gln), cytoplasmic + 17 tRNA(Gly), cytoplasmic + 19 tRNA(Lys), cytoplasmic + 4 tRNA(Phe), cytoplasmic + 15 tRNA(Pro), cytoplasmic + 21 tRNA(Ser), cytoplasmic + 11 tRNA(Thr), cytoplasmic + 14 tRNA(Asp), cytoplasmic + KLMA 30292 peptide + 10 s_1583 + 14 s_1591 in the cytoplasm. r_KLMA_30292_peptide_translation, no gene assigned.
- 985 ATP + 1970 H2O + 985 GTP + 25 Val-tRNA(Val) + 35 Ile-tRNA(Ile) + 53 Leu-tRNA(Leu) + 4 Trp-tRNA(Trp) + 14 Met-tRNA(Met) + 7 Cys-tRNA(Cys) + 13 His-tRNA(His) + 15 Tyr-tRNA(Tyr) + 23 Ala-tRNA(Ala) + 33 Asn-tRNA(Asn) + 16 Gln-tRNA(Gln) + 21 Gly-tRNA(Gly) + 39 Lys-tRNA(Lys) + 25 Phe-tRNA(Phe) + 23 Pro-tRNA(Pro) + 35 Ser-tRNA(Ser) + 28 Thr-tRNA(Thr) + 26 Asp-tRNA(Asp) + 19 s_0428 + 38 s_0748 -> 1970 H+ + 985 ADP + 1970 phosphate + 985 GDP + 25 tRNA(Val), cytoplasmic + 35 tRNA(Ile), cytoplasmic + 53 tRNA(Leu), cytoplasmic + 4 tRNA(Trp), cytoplasmic + 14 tRNA(Met), cytoplasmic + 7 tRNA(Cys), cytoplasmic + 13 tRNA(His), cytoplasmic + 15 tRNA(Tyr), cytoplasmic + 23 tRNA(Ala), cytoplasmic + 33 tRNA(Asn), cytoplasmic + 16 tRNA(Gln), cytoplasmic + 21 tRNA(Gly), cytoplasmic + 39 tRNA(Lys), cytoplasmic + 25 tRNA(Phe), cytoplasmic + 23 tRNA(Pro), cytoplasmic + 35 tRNA(Ser), cytoplasmic + 28 tRNA(Thr), cytoplasmic + 26 tRNA(Asp), cytoplasmic + KLMA 30295 peptide + 19 s_1583 + 38 s_1591 in the cytoplasm. r_KLMA_30295_peptide_translation, no gene assigned.
- 3133 ATP + 6266 H2O + 3133 GTP + 74 Val-tRNA(Val) + 72 Ile-tRNA(Ile) + 134 Leu-tRNA(Leu) + 19 Trp-tRNA(Trp) + 34 Met-tRNA(Met) + 5 Cys-tRNA(Cys) + 35 His-tRNA(His) + 43 Tyr-tRNA(Tyr) + 89 Ala-tRNA(Ala) + 87 Asn-tRNA(Asn) + 52 Gln-tRNA(Gln) + 99 Gly-tRNA(Gly) + 138 Lys-tRNA(Lys) + 55 Phe-tRNA(Phe) + 58 Pro-tRNA(Pro) + 132 Ser-tRNA(Ser) + 74 Thr-tRNA(Thr) + 112 Asp-tRNA(Asp) + 103 s_0428 + 151 s_0748 -> 6266 H+ + 3133 ADP + 6266 phosphate + 3133 GDP + 74 tRNA(Val), cytoplasmic + 72 tRNA(Ile), cytoplasmic + 134 tRNA(Leu), cytoplasmic + 19 tRNA(Trp), cytoplasmic + 34 tRNA(Met), cytoplasmic + 5 tRNA(Cys), cytoplasmic + 35 tRNA(His), cytoplasmic + 43 tRNA(Tyr), cytoplasmic + 89 tRNA(Ala), cytoplasmic + 87 tRNA(Asn), cytoplasmic + 52 tRNA(Gln), cytoplasmic + 99 tRNA(Gly), cytoplasmic + 138 tRNA(Lys), cytoplasmic + 55 tRNA(Phe), cytoplasmic + 58 tRNA(Pro), cytoplasmic + 132 tRNA(Ser), cytoplasmic + 74 tRNA(Thr), cytoplasmic + 112 tRNA(Asp), cytoplasmic + KLMA 30300 peptide + 103 s_1583 + 151 s_1591 in the cytoplasm. r_KLMA_30300_peptide_translation, no gene assigned.
- 2011 ATP + 4022 H2O + 2011 GTP + 63 Val-tRNA(Val) + 91 Ile-tRNA(Ile) + 124 Leu-tRNA(Leu) + 21 Trp-tRNA(Trp) + 26 Met-tRNA(Met) + 19 Cys-tRNA(Cys) + 23 His-tRNA(His) + 33 Tyr-tRNA(Tyr) + 55 Ala-tRNA(Ala) + 47 Asn-tRNA(Asn) + 42 Gln-tRNA(Gln) + 59 Gly-tRNA(Gly) + 44 Lys-tRNA(Lys) + 68 Phe-tRNA(Phe) + 37 Pro-tRNA(Pro) + 82 Ser-tRNA(Ser) + 55 Thr-tRNA(Thr) + 48 Asp-tRNA(Asp) + 33 s_0428 + 35 s_0748 -> 4022 H+ + 2011 ADP + 4022 phosphate + 2011 GDP + 63 tRNA(Val), cytoplasmic + 91 tRNA(Ile), cytoplasmic + 124 tRNA(Leu), cytoplasmic + 21 tRNA(Trp), cytoplasmic + 26 tRNA(Met), cytoplasmic + 19 tRNA(Cys), cytoplasmic + 23 tRNA(His), cytoplasmic + 33 tRNA(Tyr), cytoplasmic + 55 tRNA(Ala), cytoplasmic + 47 tRNA(Asn), cytoplasmic + 42 tRNA(Gln), cytoplasmic + 59 tRNA(Gly), cytoplasmic + 44 tRNA(Lys), cytoplasmic + 68 tRNA(Phe), cytoplasmic + 37 tRNA(Pro), cytoplasmic + 82 tRNA(Ser), cytoplasmic + 55 tRNA(Thr), cytoplasmic + 48 tRNA(Asp), cytoplasmic + KLMA 30302 peptide + 33 s_1583 + 35 s_1591 in the cytoplasm. r_KLMA_30302_peptide_translation, no gene assigned.